One subsystem of CL_bin_8_pep (JianfengLiu1/Biohydrogen_GEMs_iMeta), a genome-scale metabolic model of an organism or community that the file does not name: 8 reactions and 5 genes.
The model file names no subsystems; reactions are grouped by the subsystem or pathway that their identifiers have in BiGG, VMH, KEGG or MetaCyc, so a group may be only a fragment of its pathway.

1. Arginase, EC 3.5.3.1
   L-Arginine + H2O -> L Ornithine + Urea  (cytosol)

2. Ornithine transacetylase, EC 2.3.1.35
   N2-Acetyl-L-ornithine + L-Glutamate <-> N-Acetyl-L-glutamate + L Ornithine  (cytosol)

3. D alanyl aminopeptidase, EC 3.4.13.22
   D-Alanyl-D-alanine + H2O -> 2 D-Alanine  (extracellular space)
   Genes: CL_bin_8_GM001079

4. Imidazole glycerol 3 phosphate synthase, EC 2.4.2.-, 4.1.3.-
   L-Glutamine + 5-[(5-phospho-1-deoxyribulos-1-ylamino)methylideneamino]-1-(5-phosphoribosyl)imidazole-4-carboxamide -> 5-Amino-1-(5-Phospho-D-ribosyl)imidazole-4-carboxamide + D-erythro-1-(Imidazol-4-yl)glycerol 3-phosphate + L-Glutamate + H+  (cytosol)
   Genes: CL_bin_8_GM000736

5. Imidazolonepropionase, EC 3.5.2.7
   4-Imidazolone-5-propanoate + H2O -> N-Formimidoyl-L-glutamate  (cytosol)
   Genes: CL_bin_8_GM000374

6. Phosphoribosyl AMP cyclohydrolase, EC 3.5.4.19
   H2O + 1-(5-Phosphoribosyl)-AMP -> 1-(5-Phosphoribosyl)-5-[(5-phosphoribosylamino)methylideneamino]imidazole-4-carboxamide  (cytosol)
   Genes: CL_bin_8_GM000737

7. L methionine R oxide reductase  trdrd
   L methionine R oxide + Reduced thioredoxin -> H2O + L-Methionine + Oxidized thioredoxin  (cytosol)
   Genes: CL_bin_8_GM000113

8. L methionine R oxide  H2O2
   Hydrogen peroxide + L-Methionine -> H2O + L methionine R oxide  (cytosol)
   Genes: CL_bin_8_GM000113

Subsystem: Amino acids and related molecules